blankName (saracardoso/Metabolic_Models): genome-scale metabolic model of Homo sapiens
File SMC01_SMC01-T_Memory CD8 Tcells.xml.gz in the GitHub repository saracardoso/Metabolic_Models.

The model has 11894 reactions, 7131 metabolites and 3052 genes. Metabolites by compartment: cytosol 2708, extracellular 1599, mitochondria 817, endoplasmic reticulum 783, peroxisome 422, lysosome 395, Golgi apparatus 286, nucleus 120, inner mitochondria 1.

Subsystems (reactions, genes):
- Transport reactions: 4034, 586
- Exchange/demand reactions: 1497, 0
- Drug metabolism: 572, 55
- Fatty acid oxidation: 455, 65
- Peptide metabolism: 242, 0
- Bile acid biosynthesis: 230, 97
- Formation and hydrolysis of cholesterol esters: 173, 4
- Leukotriene metabolism: 169, 205
- Carnitine shuttle (endoplasmic reticular): 131, 7
- Xenobiotics metabolism: 122, 98
- Sphingolipid metabolism: 120, 134
- Nucleotide metabolism: 118, 159
- Arachidonic acid metabolism: 118, 107
- Carnitine shuttle (mitochondrial): 112, 8
- Phenylalanine, tyrosine and tryptophan biosynthesis: 106, 109
- Purine metabolism: 104, 138
- Glycerophospholipid metabolism: 94, 109
- Inositol phosphate metabolism: 87, 108
- N-glycan metabolism: 84, 69
- Keratan sulfate degradation: 76, 13
- Omega-3 fatty acid metabolism: 75, 53
- Glycerolipid metabolism: 74, 66
- Pyrimidine metabolism: 73, 75
- Steroid metabolism: 73, 92
- Fatty acid activation (cytosolic): 67, 17
- Arginine and proline metabolism: 65, 53
- Glycine, serine and threonine metabolism: 63, 50
- Retinol metabolism: 63, 99
- Fatty acid biosynthesis: 62, 22
- Acyl-CoA hydrolysis: 62, 8
- Estrogen metabolism: 62, 71
- Folate metabolism: 62, 18
- Prostaglandin biosynthesis: 61, 39
- Beta oxidation of even-chain fatty acids (mitochondrial): 59, 13
- Keratan sulfate biosynthesis: 59, 22
- Cholesterol metabolism: 57, 31
- Carnitine shuttle (cytosolic): 56, 3
- Fatty acid activation (endoplasmic reticular): 55, 11
- Tyrosine metabolism: 53, 40
- Miscellaneous: 53, 68
- Valine, leucine, and isoleucine metabolism: 52, 48
- Beta oxidation of even-chain fatty acids (peroxisomal): 50, 9
- Blood group biosynthesis: 49, 16
- Tricarboxylic acid cycle and glyoxylate/dicarboxylate metabolism: 47, 53
- Chondroitin / heparan sulfate biosynthesis: 45, 44
- Vitamin E metabolism: 45, 55
- Chondroitin sulfate degradation: 44, 17
- Glycolysis / Gluconeogenesis: 40, 81
- Cysteine and methionine metabolism: 40, 39
- Glycosphingolipid biosynthesis-lacto and neolacto series: 40, 25
- Omega-6 fatty acid metabolism: 39, 38
- Starch and sucrose metabolism: 38, 31
- Beta oxidation of unsaturated fatty acids (n-9) (peroxisomal): 38, 9
- Beta oxidation of odd-chain fatty acids (mitochondrial): 38, 12
- Alanine, aspartate and glutamate metabolism: 37, 37
- Lysine metabolism: 37, 46
- Protein degradation: 35, 21
- Pyruvate metabolism: 33, 47
- Bile acid recycling: 33, 16
- Amino sugar and nucleotide sugar metabolism: 32, 31
- Fatty acid biosynthesis (unsaturated): 32, 15
- Glycosphingolipid biosynthesis-ganglio series: 32, 24
- Nicotinate and nicotinamide metabolism: 32, 48
- Fatty acid biosynthesis (even-chain): 30, 6
- Eicosanoid metabolism: 30, 32
- Heparan sulfate degradation: 30, 13
- Pentose phosphate pathway: 29, 29
- Fatty acid biosynthesis (odd-chain): 29, 1
- Linoleate metabolism: 29, 61
- Androgen metabolism: 29, 23
- Glycosylphosphatidylinositol (GPI)-anchor biosynthesis: 29, 25
- Vitamin D metabolism: 28, 10
- Cholesterol biosynthesis 1 (Bloch pathway): 27, 21
- Biopterin metabolism: 27, 12
- Pool reactions: 25, 19
- Protein assembly: 24, 13
- Beta oxidation of poly-unsaturated fatty acids (mitochondrial): 22, 11
- Galactose metabolism: 21, 29
- Propanoate metabolism: 21, 45
- Acylglycerides metabolism: 21, 39
- Beta oxidation of phytanic acid (peroxisomal): 21, 24
- Beta oxidation of unsaturated fatty acids (n-9) (mitochondrial): 21, 14
- Glycosphingolipid metabolism: 21, 78
- Isolated: 21, 474
- Aminoacyl-tRNA biosynthesis: 20, 20
- Fatty acid elongation (even-chain): 20, 15
- O-glycan metabolism: 19, 33
- Beta oxidation of di-unsaturated fatty acids (n-6) (peroxisomal): 19, 11
- Beta oxidation of di-unsaturated fatty acids (n-6) (mitochondrial): 19, 16
- Pantothenate and CoA biosynthesis: 19, 15
- Porphyrin metabolism: 18, 18
- Fructose and mannose metabolism: 17, 27
- Glutathione metabolism: 17, 33
- Beta oxidation of unsaturated fatty acids (n-7) (mitochondrial): 17, 14
- Cholesterol biosynthesis 3 (Kandustch-Russell pathway): 16, 9
- Pentose and glucuronate interconversions: 15, 13
- Histidine metabolism: 15, 45
- Tryptophan metabolism: 14, 19
- Biotin metabolism: 14, 4
- Beta-alanine metabolism: 13, 19
- Beta oxidation of branched-chain fatty acids (mitochondrial): 13, 10
- Serotonin and melatonin biosynthesis: 13, 29
- Metabolism of other amino acids: 12, 9
- Fatty acid elongation (odd-chain): 12, 15
- Fatty acid desaturation (even-chain): 12, 6
- Dietary fiber binding: 12, 0
- Glucocorticoid biosynthesis: 11, 8
- Ascorbate and aldarate metabolism: 11, 8
- Vitamin B6 metabolism: 11, 8
- Oxidative phosphorylation: 10, 100
- ROS detoxification: 10, 4
- Terpenoid backbone biosynthesis: 10, 8
- Glycosphingolipid biosynthesis-globo series: 10, 13
- Ubiquinone synthesis: 10, 3
- Artificial reactions: 9, 0
- Protein modification: 8, 205
- Sulfur metabolism: 8, 7
- C5-branched dibasic acid metabolism: 8, 3
- Carnitine shuttle (peroxisomal): 8, 7
- Beta oxidation of unsaturated fatty acids (n-7) (peroxisomal): 8, 9
- Ether lipid metabolism: 8, 40
- Phosphatidylinositol phosphate metabolism: 8, 9
- Butanoate metabolism: 7, 18
- Riboflavin metabolism: 6, 13
- Thiamine metabolism: 6, 3
- Vitamin A metabolism: 6, 7
- Phenylalanine metabolism: 6, 3
- Cholesterol biosynthesis 2: 4, 3
- Heme synthesis: 4, 2
- Vitamin B12 metabolism: 3, 2
- Heme degradation: 3, 3
- CoA synthesis: 3, 1
- Fatty acid desaturation (odd-chain): 2, 2
- Urea cycle: 2, 1
- Hippurate metabolism: 2, 0
- Lipoic acid metabolism: 1, 1
- Beta oxidation of odd-chain fatty acids (peroxisomal): 1, 0
- Vitamin C metabolism: 1, 0
- Vitamin B2 metabolism: 1, 1
- CoA catabolism: 1, 0

Biomass reaction Protein pool for biomass reaction: 0.0721 glycyl-tRNA(gly) + 0.0801 L-alanyl-tRNA(ala) + 0.0512 L-arginyl-tRNA(arg) + 0.0375 L-asparaginyl-tRNA(asn) + 0.0556 L-aspartyl-tRNA(asp) + 0.0183 L-cysteinyl-tRNA(cys) + 0.0428 L-glutaminyl-tRNA(gln) + 0.0783 L-glutamyl-tRNA(glu) + 0.0228 L-histidyl-tRNA(his) + 0.0442 L-isoleucyl-tRNA(ile) + 0.0911 L-leucyl-tRNA(leu) + 0.0719 L-lysyl-tRNA(lys) + 0.0222 L-methionyl-tRNA(met) + 0.0368 L-phenylalanyl-tRNA(phe) + 0.051 L-prolyl-tRNA(pro) + 0.0661 L-seryl-tRNA(ser) + 0.0535 L-threonyl-tRNA(thr) + 0.0098 L-tryptophanyl-tRNA(trp) + 0.0281 L-tyrosyl-tRNA(tyr) + 0.0667 L-valyl-tRNA(val) => 0.0801 tRNA(ala) + 0.0512 tRNA(arg) + 0.0375 tRNA(asn) + 0.0556 tRNA(asp) + 0.0183 tRNA(cys) + 0.0428 tRNA(gln) + 0.0783 tRNA(glu) + 0.0721 tRNA(gly) + 0.0228 tRNA(his) + 0.0442 tRNA(ile) + 0.0911 tRNA(leu) + 0.0719 tRNA(lys) + 0.0222 tRNA(met) + 0.0368 tRNA(phe) + 0.051 tRNA(pro) + 0.0661 tRNA(ser) + 0.0535 tRNA(thr) + 0.0098 tRNA(trp) + 0.0281 tRNA(tyr) + 0.0667 tRNA(val) + protein pool biomass

Biomass reaction Lipid pool for biomass reaction: 0.1155 cholesterol + 0.0115 cholesterol-ester pool + 0.0205 CL pool + 0.5029 PC-LD pool + 0.1905 PE-LD pool + 0.0692 PI pool + 0.019 PS-LD pool + 0.0613 SM pool + 0.0096 PG-CL pool => lipid pool biomass